A KEGG organism pathway
Organism: Nocardioides okcheonensis (Prokaryotes > Bacteria > Actinomycetota > Nocardioides)
Genes are placed on KEGG's reference pathway by orthology. The organism may not use every step.

## Reaction sequence 1 (genes listed for only part of it)
1) Palmitoyl-CoA => trans-Hexadec-2-enoyl-CoA. Palmitoyl-CoA + FAD <=> trans-Hexadec-2-enoyl-CoA + FADH2 (R01279, EC 1.3.3.6, 1.3.8.7, 1.3.8.8). Catalysed by acyl-CoA oxidase: LN652_15635; acyl-CoA dehydrogenase: LN652_03625, LN652_12110, LN652_19695; long-chain-acyl-CoA dehydrogenase: LN652_17980.
2) trans-Hexadec-2-enoyl-CoA <=> (S)-3-Hydroxyhexadecanoyl-CoA. (S)-3-Hydroxyhexadecanoyl-CoA <=> trans-Hexadec-2-enoyl-CoA + H2O (R04738, EC 4.2.1.17). Catalysed by enoyl-CoA hydratase: LN652_19410, LN652_20340; 3-hydroxyacyl-CoA dehydrogenase / enoyl-CoA hydratase / 3-hydroxybutyryl-CoA epimerase: LN652_12155.
3) (S)-3-Hydroxyhexadecanoyl-CoA <=> 3-Oxopalmitoyl-CoA. (S)-3-Hydroxyhexadecanoyl-CoA + NAD+ <=> 3-Oxopalmitoyl-CoA + NADH + H+ (R04737, EC 1.1.1.35). Catalysed by 3-hydroxyacyl-CoA dehydrogenase / enoyl-CoA hydratase / 3-hydroxybutyryl-CoA epimerase: LN652_12155.
4) 3-Oxopalmitoyl-CoA <=> Tetradecanoyl-CoA + Acetyl-CoA. Tetradecanoyl-CoA + Acetyl-CoA <=> CoA + 3-Oxopalmitoyl-CoA (R03991, EC 2.3.1.16). Catalysed by acetyl-CoA acyltransferase: LN652_01605.
5) Tetradecanoyl-CoA => trans-Tetradec-2-enoyl-CoA. Tetradecanoyl-CoA + FAD <=> trans-Tetradec-2-enoyl-CoA + FADH2 (R03990, EC 1.3.3.6, 1.3.8.7, 1.3.8.8). Catalysed by acyl-CoA oxidase: LN652_15635; acyl-CoA dehydrogenase: LN652_03625, LN652_12110, LN652_19695; long-chain-acyl-CoA dehydrogenase: LN652_17980.
6) trans-Tetradec-2-enoyl-CoA <=> (S)-3-Hydroxytetradecanoyl-CoA. (S)-3-Hydroxytetradecanoyl-CoA <=> trans-Tetradec-2-enoyl-CoA + H2O (R04740, EC 4.2.1.17). Catalysed by enoyl-CoA hydratase: LN652_19410, LN652_20340; 3-hydroxyacyl-CoA dehydrogenase / enoyl-CoA hydratase / 3-hydroxybutyryl-CoA epimerase: LN652_12155.
7) (S)-3-Hydroxytetradecanoyl-CoA <=> 3-Oxotetradecanoyl-CoA. (S)-3-Hydroxytetradecanoyl-CoA + NAD+ <=> 3-Oxotetradecanoyl-CoA + NADH (R04739, EC 1.1.1.35). Catalysed by 3-hydroxyacyl-CoA dehydrogenase / enoyl-CoA hydratase / 3-hydroxybutyryl-CoA epimerase: LN652_12155.
8) 3-Oxotetradecanoyl-CoA <=> Lauroyl-CoA + Acetyl-CoA. Lauroyl-CoA + Acetyl-CoA <=> CoA + 3-Oxotetradecanoyl-CoA (R03858, EC 2.3.1.16). Catalysed by acetyl-CoA acyltransferase: LN652_01605.
9) Lauroyl-CoA => 2-trans-Dodecenoyl-CoA. Lauroyl-CoA + FAD <=> 2-trans-Dodecenoyl-CoA + FADH2 (R03857, EC 1.3.3.6, 1.3.8.7, 1.3.8.8). Catalysed by acyl-CoA oxidase: LN652_15635; acyl-CoA dehydrogenase: LN652_03625, LN652_12110, LN652_19695; long-chain-acyl-CoA dehydrogenase: LN652_17980.
10) 2-trans-Dodecenoyl-CoA <=> (S)-3-Hydroxydodecanoyl-CoA. (S)-3-Hydroxydodecanoyl-CoA <=> 2-trans-Dodecenoyl-CoA + H2O (R04170, EC 4.2.1.17). Catalysed by enoyl-CoA hydratase: LN652_19410, LN652_20340; 3-hydroxyacyl-CoA dehydrogenase / enoyl-CoA hydratase / 3-hydroxybutyryl-CoA epimerase: LN652_12155.
11) (S)-3-Hydroxydodecanoyl-CoA <=> 3-Oxododecanoyl-CoA. (S)-3-Hydroxydodecanoyl-CoA + NAD+ <=> 3-Oxododecanoyl-CoA + NADH + H+ (R04741, EC 1.1.1.35). Catalysed by 3-hydroxyacyl-CoA dehydrogenase / enoyl-CoA hydratase / 3-hydroxybutyryl-CoA epimerase: LN652_12155.
12) 3-Oxododecanoyl-CoA <=> Decanoyl-CoA + Acetyl-CoA. Decanoyl-CoA + Acetyl-CoA <=> CoA + 3-Oxododecanoyl-CoA (R04742, EC 2.3.1.16). Catalysed by acetyl-CoA acyltransferase: LN652_01605.
13) Decanoyl-CoA => trans-Dec-2-enoyl-CoA. Decanoyl-CoA + FAD <=> trans-Dec-2-enoyl-CoA + FADH2 (R04754, EC 1.3.3.6, 1.3.8.7, 1.3.8.8). Catalysed by acyl-CoA oxidase: LN652_15635; acyl-CoA dehydrogenase: LN652_03625, LN652_12110, LN652_19695; long-chain-acyl-CoA dehydrogenase: LN652_17980.
14) trans-Dec-2-enoyl-CoA <=> (S)-Hydroxydecanoyl-CoA. (S)-Hydroxydecanoyl-CoA <=> trans-Dec-2-enoyl-CoA + H2O (R04744, EC 4.2.1.17). Catalysed by enoyl-CoA hydratase: LN652_19410, LN652_20340; 3-hydroxyacyl-CoA dehydrogenase / enoyl-CoA hydratase / 3-hydroxybutyryl-CoA epimerase: LN652_12155.
15) (S)-Hydroxydecanoyl-CoA <=> 3-Oxodecanoyl-CoA. Reaction R04743. No gene is listed for this step.
16) 3-Oxodecanoyl-CoA <=> Octanoyl-CoA + Acetyl-CoA. Octanoyl-CoA + Acetyl-CoA <=> CoA + 3-Oxodecanoyl-CoA (R03778, EC 2.3.1.16). Catalysed by acetyl-CoA acyltransferase: LN652_01605.
17) Octanoyl-CoA => trans-Oct-2-enoyl-CoA. Octanoyl-CoA + FAD <=> trans-Oct-2-enoyl-CoA + FADH2 (R03777, EC 1.3.3.6, 1.3.8.7, 1.3.8.8). Catalysed by acyl-CoA oxidase: LN652_15635; acyl-CoA dehydrogenase: LN652_03625, LN652_12110, LN652_19695; long-chain-acyl-CoA dehydrogenase: LN652_17980.
18) trans-Oct-2-enoyl-CoA <=> (S)-3-Hydroxyoctanoyl-CoA. (S)-3-Hydroxyoctanoyl-CoA <=> trans-Oct-2-enoyl-CoA + H2O (R04746, EC 4.2.1.17). Catalysed by enoyl-CoA hydratase: LN652_19410, LN652_20340; 3-hydroxyacyl-CoA dehydrogenase / enoyl-CoA hydratase / 3-hydroxybutyryl-CoA epimerase: LN652_12155.
19) (S)-3-Hydroxyoctanoyl-CoA <=> 3-Oxooctanoyl-CoA. (S)-3-Hydroxyoctanoyl-CoA + NAD+ <=> 3-Oxooctanoyl-CoA + NADH + H+ (R04745, EC 1.1.1.35). Catalysed by 3-hydroxyacyl-CoA dehydrogenase / enoyl-CoA hydratase / 3-hydroxybutyryl-CoA epimerase: LN652_12155.
20) 3-Oxooctanoyl-CoA <=> Hexanoyl-CoA + Acetyl-CoA. Hexanoyl-CoA + Acetyl-CoA <=> CoA + 3-Oxooctanoyl-CoA (R04747, EC 2.3.1.16). Catalysed by acetyl-CoA acyltransferase: LN652_01605.
21) Hexanoyl-CoA => trans-Hex-2-enoyl-CoA. Hexanoyl-CoA + FAD <=> trans-Hex-2-enoyl-CoA + FADH2 (R04751, EC 1.3.3.6, 1.3.8.7, 1.3.8.8). Catalysed by acyl-CoA oxidase: LN652_15635; acyl-CoA dehydrogenase: LN652_03625, LN652_12110, LN652_19695; long-chain-acyl-CoA dehydrogenase: LN652_17980.
22) trans-Hex-2-enoyl-CoA <=> (S)-Hydroxyhexanoyl-CoA. (S)-Hydroxyhexanoyl-CoA <=> trans-Hex-2-enoyl-CoA + H2O (R04749, EC 4.2.1.17). Catalysed by enoyl-CoA hydratase: LN652_19410, LN652_20340; 3-hydroxyacyl-CoA dehydrogenase / enoyl-CoA hydratase / 3-hydroxybutyryl-CoA epimerase: LN652_12155.
23) (S)-Hydroxyhexanoyl-CoA <=> 3-Oxohexanoyl-CoA. (S)-Hydroxyhexanoyl-CoA + NAD+ <=> 3-Oxohexanoyl-CoA + NADH + H+ (R04748, EC 1.1.1.35). Catalysed by 3-hydroxyacyl-CoA dehydrogenase / enoyl-CoA hydratase / 3-hydroxybutyryl-CoA epimerase: LN652_12155.
24) 3-Oxohexanoyl-CoA <=> Butanoyl-CoA + Acetyl-CoA. Acetyl-CoA + Butanoyl-CoA <=> CoA + 3-Oxohexanoyl-CoA (R01177, EC 2.3.1.16, 2.3.1.9). Catalysed by acetyl-CoA C-acetyltransferase: LN652_01630, LN652_07065, LN652_12160, LN652_20255; acetyl-CoA acyltransferase: LN652_01605.
25) Butanoyl-CoA <=> Crotonoyl-CoA. Butanoyl-CoA + FAD <=> FADH2 + Crotonoyl-CoA (R01175, EC 1.3.3.6, 1.3.8.7). Catalysed by acyl-CoA oxidase: LN652_15635; acyl-CoA dehydrogenase: LN652_03625, LN652_12110, LN652_19695.
26) Crotonoyl-CoA <=> (S)-3-Hydroxybutanoyl-CoA. (S)-3-Hydroxybutanoyl-CoA <=> Crotonoyl-CoA + H2O (R03026, EC 4.2.1.17). Catalysed by enoyl-CoA hydratase: LN652_19410, LN652_20340; 3-hydroxyacyl-CoA dehydrogenase / enoyl-CoA hydratase / 3-hydroxybutyryl-CoA epimerase: LN652_12155.
27) (S)-3-Hydroxybutanoyl-CoA <=> Acetoacetyl-CoA. (S)-3-Hydroxybutanoyl-CoA + NAD+ <=> Acetoacetyl-CoA + NADH + H+ (R01975, EC 1.1.1.35). Catalysed by 3-hydroxyacyl-CoA dehydrogenase / enoyl-CoA hydratase / 3-hydroxybutyryl-CoA epimerase: LN652_12155.
28) Acetoacetyl-CoA <=> Acetyl-CoA. 2 Acetyl-CoA <=> CoA + Acetoacetyl-CoA (R00238, EC 2.3.1.16, 2.3.1.9). Catalysed by acetyl-CoA C-acetyltransferase: LN652_01630, LN652_07065, LN652_12160, LN652_20255; acetyl-CoA acyltransferase: LN652_01605.

## Reaction sequence 2 (genes listed for only part of it)
1) Acetyl-CoA => Malonyl-CoA. ATP + Acetyl-CoA + HCO3- <=> ADP + Orthophosphate + Malonyl-CoA (R00742, EC 6.4.1.2). Catalysed by acetyl-CoA/propionyl-CoA/long-chain acyl-CoA carboxylase, biotin carboxylase, biotin carboxyl carrier protein: LN652_18520; acetyl-CoA/propionyl-CoA carboxylase carboxyl transferase subunit: LN652_20865.
2) Malonyl-CoA => Malonyl-[acyl-carrier protein]. Malonyl-CoA + Acyl-carrier protein <=> CoA + Malonyl-[acyl-carrier protein] (R01626, EC 2.3.1.39). Catalysed by [acyl-carrier-protein] S-malonyltransferase: LN652_20885.
3) From the substrate of step 1: Acetyl-CoA => Acetyl-[acyl-carrier protein]. Reaction R01624. No gene is listed for this step.
4) Acetyl-[acyl-carrier protein] + Malonyl-[acyl-carrier protein] => Acetoacetyl-[acp]. Acetyl-[acyl-carrier protein] + Malonyl-[acyl-carrier protein] <=> Acetoacetyl-[acp] + CO2 + Acyl-carrier protein (R04355, EC 2.3.1.179). Catalysed by 3-oxoacyl-[acyl-carrier-protein] synthase II: fabF (LN652_20870).
  Alternative to steps 3-4: Acetyl-CoA + Malonyl-[acyl-carrier protein] => Acetoacetyl-[acp]. Acetyl-CoA + Malonyl-[acyl-carrier protein] <=> Acetoacetyl-[acp] + CoA + CO2 (R10707, EC 2.3.1.180). Catalysed by 3-oxoacyl-[acyl-carrier-protein] synthase III: LN652_20880.

## Further reactions
  Acetoacetyl-[acp] => (3R)-3-Hydroxybutanoyl-[acyl-carrier protein]. (3R)-3-Hydroxybutanoyl-[acyl-carrier protein] + NADP+ <=> Acetoacetyl-[acp] + NADPH + H+ (R04533, EC 1.1.1.100). Catalysed by 3-oxoacyl-[acyl-carrier protein] reductase: LN652_01625, fabG (LN652_03780), LN652_03815, fabG (LN652_07460), LN652_15075, LN652_20265.
  Butyryl-[acp] + Malonyl-[acyl-carrier protein] => 3-Oxohexanoyl-[acp]. Butyryl-[acp] + Malonyl-[acyl-carrier protein] <=> 3-Oxohexanoyl-[acp] + CO2 + Acyl-carrier protein (R04952, EC 2.3.1.179). Catalysed by 3-oxoacyl-[acyl-carrier-protein] synthase II: fabF.
  3-Oxohexanoyl-[acp] => (3R)-3-Hydroxyhexanoyl-[acyl-carrier protein]. (3R)-3-Hydroxyhexanoyl-[acyl-carrier protein] + NADP+ <=> 3-Oxohexanoyl-[acp] + NADPH + H+ (R04953, EC 1.1.1.100). Catalysed by 3-oxoacyl-[acyl-carrier protein] reductase: LN652_01625, fabG, LN652_03815, LN652_15075, LN652_20265.
  Hexanoyl-[acp] + Malonyl-[acyl-carrier protein] => 3-Oxooctanoyl-[acp]. Hexanoyl-[acp] + Malonyl-[acyl-carrier protein] <=> 3-Oxooctanoyl-[acp] + CO2 + Acyl-carrier protein (R04957, EC 2.3.1.179). Catalysed by 3-oxoacyl-[acyl-carrier-protein] synthase II: fabF.
  3-Oxooctanoyl-[acp] => (3R)-3-Hydroxyoctanoyl-[acyl-carrier protein]. (3R)-3-Hydroxyoctanoyl-[acyl-carrier protein] + NADP+ <=> 3-Oxooctanoyl-[acp] + NADPH + H+ (R04536, EC 1.1.1.100). Catalysed by 3-oxoacyl-[acyl-carrier protein] reductase: LN652_01625, fabG, LN652_03815, LN652_15075, LN652_20265.
  Octanoyl-[acp] + Malonyl-[acyl-carrier protein] => 3-Oxodecanoyl-[acp]. Octanoyl-[acp] + Malonyl-[acyl-carrier protein] <=> 3-Oxodecanoyl-[acp] + CO2 + Acyl-carrier protein (R04960, EC 2.3.1.179). Catalysed by 3-oxoacyl-[acyl-carrier-protein] synthase II: fabF.
  3-Oxodecanoyl-[acp] => (3R)-3-Hydroxydecanoyl-[acyl-carrier protein]. (3R)-3-Hydroxydecanoyl-[acyl-carrier protein] + NADP+ <=> 3-Oxodecanoyl-[acp] + NADPH (R04534, EC 1.1.1.100). Catalysed by 3-oxoacyl-[acyl-carrier protein] reductase: LN652_01625, fabG, LN652_03815, LN652_15075, LN652_20265.
  Decanoyl-[acp] + Malonyl-[acyl-carrier protein] => 3-Oxododecanoyl-[acp]. Decanoyl-[acp] + Malonyl-[acyl-carrier protein] <=> 3-Oxododecanoyl-[acp] + CO2 + Acyl-carrier protein (R04963, EC 2.3.1.179). Catalysed by 3-oxoacyl-[acyl-carrier-protein] synthase II: fabF.
  3-Oxododecanoyl-[acp] => (3R)-3-Hydroxydodecanoyl-[acyl-carrier protein]. (3R)-3-Hydroxydodecanoyl-[acyl-carrier protein] + NADP+ <=> 3-Oxododecanoyl-[acp] + NADPH + H+ (R04964, EC 1.1.1.100). Catalysed by 3-oxoacyl-[acyl-carrier protein] reductase: LN652_01625, fabG, LN652_03815, LN652_15075, LN652_20265.
  Dodecanoyl-[acyl-carrier protein] + Malonyl-[acyl-carrier protein] => 3-Oxotetradecanoyl-[acp]. Dodecanoyl-[acyl-carrier protein] + Malonyl-[acyl-carrier protein] <=> 3-Oxotetradecanoyl-[acp] + CO2 + Acyl-carrier protein (R04726, EC 2.3.1.179). Catalysed by 3-oxoacyl-[acyl-carrier-protein] synthase II: fabF.
  3-Oxotetradecanoyl-[acp] => (3R)-3-Hydroxytetradecanoyl-[acyl-carrier protein]. (3R)-3-Hydroxytetradecanoyl-[acyl-carrier protein] + NADP+ <=> 3-Oxotetradecanoyl-[acp] + NADPH + H+ (R04566, EC 1.1.1.100). Catalysed by 3-oxoacyl-[acyl-carrier protein] reductase: LN652_01625, fabG, LN652_03815, LN652_15075, LN652_20265.
  Tetradecanoyl-[acp] + Malonyl-[acyl-carrier protein] => 3-Oxohexadecanoyl-[acp]. Tetradecanoyl-[acp] + Malonyl-[acyl-carrier protein] <=> 3-Oxohexadecanoyl-[acp] + CO2 + Acyl-carrier protein (R04968, EC 2.3.1.179). Catalysed by 3-oxoacyl-[acyl-carrier-protein] synthase II: fabF.
  3-Oxohexadecanoyl-[acp] => (3R)-3-Hydroxypalmitoyl-[acyl-carrier protein]. (3R)-3-Hydroxypalmitoyl-[acyl-carrier protein] + NADP+ <=> 3-Oxohexadecanoyl-[acp] + NADPH + H+ (R04543, EC 1.1.1.100). Catalysed by 3-oxoacyl-[acyl-carrier protein] reductase: LN652_01625, fabG, LN652_03815, LN652_15075, LN652_20265.
  (6Z,9Z,12Z,15Z,18Z,21Z)-Tetracosahexaenoyl-CoA => (2E,6Z,9Z,12Z,15Z,18Z,21Z)-Tetracosaheptaenoyl-CoA. (6Z,9Z,12Z,15Z,18Z,21Z)-Tetracosahexaenoyl-CoA + Oxygen <=> (2E,6Z,9Z,12Z,15Z,18Z,21Z)-Tetracosaheptaenoyl-CoA + Hydrogen peroxide (R07934, EC 1.3.3.6). Catalysed by acyl-CoA oxidase: LN652_15635.
  (6Z,9Z,12Z,15Z,18Z)-Tetracosapentaenoyl-CoA => (2E,6Z,9Z,12Z,15Z,18Z)-Tetracosahexaenoyl-CoA. (6Z,9Z,12Z,15Z,18Z)-Tetracosapentaenoyl-CoA + Oxygen <=> (2E,6Z,9Z,12Z,15Z,18Z)-Tetracosahexaenoyl-CoA + Hydrogen peroxide (R07950, EC 1.3.3.6). Catalysed by acyl-CoA oxidase: LN652_15635.
  Hexadecanoic acid => Palmitoyl-CoA. ATP + Hexadecanoic acid + CoA <=> AMP + Palmitoyl-CoA + Diphosphate (R01280, EC 6.2.1.3). Catalysed by long-chain-fatty-acid---CoA ligase: LN652_05155, LN652_11000, LN652_12915, LN652_15975, LN652_20530.
  Hexadecanoyl-[acp] => 3-Oxostearoyl-[acp]. Hexadecanoyl-[acp] + Malonyl-[acyl-carrier protein] <=> 3-Oxostearoyl-[acp] + Acyl-carrier protein + CO2 (R07762, EC 2.3.1.179). Catalysed by 3-oxoacyl-[acyl-carrier-protein] synthase II: fabF.
  3-Oxostearoyl-[acp] => (3R)-3-Hydroxyoctadecanoyl-[acyl-carrier protein]. 3-Oxostearoyl-[acp] + NADPH + H+ <=> (3R)-3-Hydroxyoctadecanoyl-[acyl-carrier protein] + NADP+ (R07763, EC 1.1.1.100). Catalysed by 3-oxoacyl-[acyl-carrier protein] reductase: LN652_01625, fabG, LN652_03815, LN652_15075, LN652_20265.
  Links Octadecanoyl-[acyl-carrier protein] and Oleoyl-[acyl-carrier protein]. Octadecanoyl-[acyl-carrier protein] + 2 Reduced ferredoxin + Oxygen + 2 H+ <=> Oleoyl-[acyl-carrier protein] + 2 Oxidized ferredoxin + 2 H2O (R03370, EC 1.14.19.2). Catalysed by acyl-[acyl-carrier protein] desaturase: LN652_09570.
  Links Stearoyl-CoA and Oleoyl-CoA. Stearoyl-CoA + NADPH + H+ + Oxygen <=> Oleoyl-CoA + NADP+ + 2 H2O (R12048, EC 1.14.19.-). Catalysed by NADPH-dependent stearoyl-CoA 9-desaturase: LN652_11760; stearoyl-CoA 9-desaturase NADPH oxidoreductase: LN652_11765, LN652_19925.

This pathway is Fatty acid metabolism - Nocardioides okcheonensis.
KEGG pathway noq01212
Class: Pathway map

## Modules complete in this genome
  beta-Oxidation, acyl-CoA synthesis (M00086)
  Fatty acid biosynthesis, initiation (M00082)
  beta-Oxidation (M00087)
